# Ribosome - Chryseobacterium sp. 6424
KEGG pathway chrz03010
Organism: Chryseobacterium sp. 6424 (Prokaryotes > Bacteria > Bacteroidota > Chryseobacterium)
The steps and any description are KEGG's general ones. This genome's genes are matched to them by orthology.
Class: Genetic Information Processing > Translation

Genes:
- CO230_05725: 30S ribosomal protein S1 [K02945]
- rpsB (CO230_02175): 30S ribosomal protein S2 [K02967]
- CO230_01940: 30S ribosomal protein S3 [K02982]
- CO230_02035: 30S ribosomal protein S4 [K02986]
- CO230_01995: 30S ribosomal protein S5 [K02988]
- CO230_04735: 30S ribosomal protein S6 [K02990]
- CO230_01895: 30S ribosomal protein S7 [K02992]
- CO230_01980: 30S ribosomal protein S8 [K02994]
- CO230_02180: 30S ribosomal protein S9 [K02996]
- CO230_01905: 30S ribosomal protein S10 [K02946]
- CO230_02030: 30S ribosomal protein S11 [K02948]
- CO230_01890: 30S ribosomal protein S12 [K02950]
- CO230_02025: 30S ribosomal protein S13 [K02952]
- CO230_01975: 30S ribosomal protein S14 [K02954]
- CO230_03155: 30S ribosomal protein S15 [K02956]
- CO230_02685: 30S ribosomal protein S16 [K02959]
- CO230_01955: 30S ribosomal protein S17 [K02961]
- rpsR (CO230_04730): 30S ribosomal protein S18 [K02963]
- CO230_01930: 30S ribosomal protein S19 [K02965]
- CO230_09980: 30S ribosomal protein S20 [K02968]
- CO230_10340: 30S ribosomal protein S21 [K02970]
- CO230_10280: 50S ribosomal protein L1 [K02863]
- CO230_01925: 50S ribosomal protein L2 [K02886]
- CO230_01910: 50S ribosomal protein L3 [K02906]
- CO230_01915: 50S ribosomal protein L4 [K02926]
- CO230_01970: 50S ribosomal protein L5 [K02931]
- CO230_01985: 50S ribosomal protein L6 [K02933]
- CO230_10270: 50S ribosomal protein L7/L12 [K02935]
- CO230_04725: 50S ribosomal protein L9 [K02939]
- CO230_10275: 50S ribosomal protein L10 [K02864]
- rplK (CO230_10285): 50S ribosomal protein L11 [K02867]
- CO230_02185: 50S ribosomal protein L13 [K02871]
- CO230_01960: 50S ribosomal protein L14 [K02874]
- CO230_02005: 50S ribosomal protein L15 [K02876]
- CO230_01945: 50S ribosomal protein L16 [K02878]
- CO230_02045: 50S ribosomal protein L17 [K02879]
- CO230_01990: 50S ribosomal protein L18 [K02881]
- CO230_05730: 50S ribosomal protein L19 [K02884]
- CO230_05625: 50S ribosomal protein L20 [K02887]
- rplU (CO230_11340): 50S ribosomal protein L21 [K02888]
- CO230_01935: 50S ribosomal protein L22 [K02890]
- CO230_01920: 50S ribosomal protein L23 [K02892]
- CO230_01965: 50S ribosomal protein L24 [K02895]
- CO230_00040: 50S ribosomal protein L25/general stress protein Ctc [K02897]
- CO230_12040: 50S ribosomal protein L25/general stress protein Ctc [K02897]
- CO230_11335: 50S ribosomal protein L27 [K02899]
- CO230_09725: 50S ribosomal protein L28 [K02902]
- CO230_01950: 50S ribosomal protein L29 [K02904]
- rpmD (CO230_02000): 50S ribosomal protein L30 [K02907]
- CO230_01825: 50S ribosomal protein L31 [K02909]
- rpmF (CO230_09625): 50S ribosomal protein L32 [K02911]
- rpmG (CO230_09720): 50S ribosomal protein L33 [K02913]
- CO230_09555: 50S ribosomal protein L34 [K02914]
- CO230_05630: 50S ribosomal protein L35 [K02916]
- CO230_02020: 50S ribosomal protein L36 [K02919]
- CO230_09280: 16S ribosomal RNA [K01977]
- CO230_02930: 16S ribosomal RNA [K01977]
- CO230_01700: 16S ribosomal RNA [K01977]
- CO230_02945: 23S ribosomal RNA [K01980]
- CO230_09265: 23S ribosomal RNA [K01980]
- CO230_01715: 23S ribosomal RNA [K01980]
- rrf (CO230_02950): 5S ribosomal RNA [K01985]
- rrf (CO230_09260): 5S ribosomal RNA [K01985]
- rrf (CO230_01720): 5S ribosomal RNA [K01985]
